Fatty acid metabolism - Pseudoalteromonas viridis
KEGG pathway pvb01212
Organism: Pseudoalteromonas viridis (Prokaryotes > Bacteria > other Gammaproteobacteria > Pseudoalteromonas)
Projected from a reference pathway through KEGG orthologs, so not all of it need apply to this organism.
Class: Pathway map

Fatty acid biosynthesis, elongation (module M00083, complete in this genome):
1. Acetyl-[acyl-carrier protein] + Malonyl-[acyl-carrier protein] => Acetoacetyl-[acp]. Acetyl-[acyl-carrier protein] + Malonyl-[acyl-carrier protein] <=> Acetoacetyl-[acp] + CO2 + Acyl-carrier protein (R04355, EC 2.3.1.179, 2.3.1.41). Catalysed by 3-oxoacyl-[acyl-carrier-protein] synthase I: fabB (J5X90_12655); 3-oxoacyl-[acyl-carrier-protein] synthase II: fabF (J5X90_17065).
2. Acetoacetyl-[acp] => (3R)-3-Hydroxybutanoyl-[acyl-carrier protein]. (3R)-3-Hydroxybutanoyl-[acyl-carrier protein] + NADP+ <=> Acetoacetyl-[acp] + NADPH + H+ (R04533, EC 1.1.1.100). Catalysed by 3-oxoacyl-[acyl-carrier protein] reductase: J5X90_07500, J5X90_16135, fabG (J5X90_17075).
3. (3R)-3-Hydroxybutanoyl-[acyl-carrier protein] => But-2-enoyl-[acyl-carrier protein]. (3R)-3-Hydroxybutanoyl-[acyl-carrier protein] <=> But-2-enoyl-[acyl-carrier protein] + H2O (R04428, EC 4.2.1.59). Catalysed by 3-hydroxyacyl-[acyl-carrier protein] dehydratase / trans-2-decenoyl-[acyl-carrier protein] isomerase: fabA (J5X90_15030); 3-hydroxyacyl-[acyl-carrier-protein] dehydratase: fabZ (J5X90_12075).
4. But-2-enoyl-[acyl-carrier protein] => Butyryl-[acp]. Butyryl-[acp] + NAD+ <=> But-2-enoyl-[acyl-carrier protein] + NADH + H+ (R04429, EC 1.3.1.9). Catalysed by enoyl-[acyl-carrier protein] reductase / trans-2-enoyl-CoA reductase (NAD+): J5X90_09365.
5. Butyryl-[acp] + Malonyl-[acyl-carrier protein] => 3-Oxohexanoyl-[acp]. Butyryl-[acp] + Malonyl-[acyl-carrier protein] <=> 3-Oxohexanoyl-[acp] + CO2 + Acyl-carrier protein (R04952, EC 2.3.1.179, 2.3.1.41). Catalysed by 3-oxoacyl-[acyl-carrier-protein] synthase I: fabB; 3-oxoacyl-[acyl-carrier-protein] synthase II: fabF.
6. 3-Oxohexanoyl-[acp] => (3R)-3-Hydroxyhexanoyl-[acyl-carrier protein]. (3R)-3-Hydroxyhexanoyl-[acyl-carrier protein] + NADP+ <=> 3-Oxohexanoyl-[acp] + NADPH + H+ (R04953, EC 1.1.1.100). Catalysed by 3-oxoacyl-[acyl-carrier protein] reductase: J5X90_07500, J5X90_16135, fabG.
7. (3R)-3-Hydroxyhexanoyl-[acyl-carrier protein] => trans-Hex-2-enoyl-[acp]. (3R)-3-Hydroxyhexanoyl-[acyl-carrier protein] <=> trans-Hex-2-enoyl-[acp] + H2O (R04954, EC 4.2.1.59). Catalysed by 3-hydroxyacyl-[acyl-carrier protein] dehydratase / trans-2-decenoyl-[acyl-carrier protein] isomerase: fabA; 3-hydroxyacyl-[acyl-carrier-protein] dehydratase: fabZ.
8. trans-Hex-2-enoyl-[acp] => Hexanoyl-[acp]. Hexanoyl-[acp] + NAD+ <=> trans-Hex-2-enoyl-[acp] + NADH + H+ (R04955, EC 1.3.1.9). Catalysed by enoyl-[acyl-carrier protein] reductase / trans-2-enoyl-CoA reductase (NAD+): J5X90_09365.
9. Hexanoyl-[acp] + Malonyl-[acyl-carrier protein] => 3-Oxooctanoyl-[acp]. Hexanoyl-[acp] + Malonyl-[acyl-carrier protein] <=> 3-Oxooctanoyl-[acp] + CO2 + Acyl-carrier protein (R04957, EC 2.3.1.179, 2.3.1.41). Catalysed by 3-oxoacyl-[acyl-carrier-protein] synthase I: fabB; 3-oxoacyl-[acyl-carrier-protein] synthase II: fabF.
10. 3-Oxooctanoyl-[acp] => (3R)-3-Hydroxyoctanoyl-[acyl-carrier protein]. (3R)-3-Hydroxyoctanoyl-[acyl-carrier protein] + NADP+ <=> 3-Oxooctanoyl-[acp] + NADPH + H+ (R04536, EC 1.1.1.100). Catalysed by 3-oxoacyl-[acyl-carrier protein] reductase: J5X90_07500, J5X90_16135, fabG.
11. (3R)-3-Hydroxyoctanoyl-[acyl-carrier protein] => trans-Oct-2-enoyl-[acp]. (3R)-3-Hydroxyoctanoyl-[acyl-carrier protein] <=> trans-Oct-2-enoyl-[acp] + H2O (R04537, EC 4.2.1.59). Catalysed by 3-hydroxyacyl-[acyl-carrier protein] dehydratase / trans-2-decenoyl-[acyl-carrier protein] isomerase: fabA; 3-hydroxyacyl-[acyl-carrier-protein] dehydratase: fabZ.
12. trans-Oct-2-enoyl-[acp] => Octanoyl-[acp]. Octanoyl-[acp] + NAD+ <=> trans-Oct-2-enoyl-[acp] + NADH + H+ (R04958, EC 1.3.1.9). Catalysed by enoyl-[acyl-carrier protein] reductase / trans-2-enoyl-CoA reductase (NAD+): J5X90_09365.
13. Octanoyl-[acp] + Malonyl-[acyl-carrier protein] => 3-Oxodecanoyl-[acp]. Octanoyl-[acp] + Malonyl-[acyl-carrier protein] <=> 3-Oxodecanoyl-[acp] + CO2 + Acyl-carrier protein (R04960, EC 2.3.1.179, 2.3.1.41). Catalysed by 3-oxoacyl-[acyl-carrier-protein] synthase I: fabB; 3-oxoacyl-[acyl-carrier-protein] synthase II: fabF.
14. 3-Oxodecanoyl-[acp] => (3R)-3-Hydroxydecanoyl-[acyl-carrier protein]. (3R)-3-Hydroxydecanoyl-[acyl-carrier protein] + NADP+ <=> 3-Oxodecanoyl-[acp] + NADPH (R04534, EC 1.1.1.100). Catalysed by 3-oxoacyl-[acyl-carrier protein] reductase: J5X90_07500, J5X90_16135, fabG.
15. (3R)-3-Hydroxydecanoyl-[acyl-carrier protein] => trans-Dec-2-enoyl-[acp]. (3R)-3-Hydroxydecanoyl-[acyl-carrier protein] <=> trans-Dec-2-enoyl-[acp] + H2O (R04535, EC 4.2.1.59). Catalysed by 3-hydroxyacyl-[acyl-carrier protein] dehydratase / trans-2-decenoyl-[acyl-carrier protein] isomerase: fabA; 3-hydroxyacyl-[acyl-carrier-protein] dehydratase: fabZ.
16. trans-Dec-2-enoyl-[acp] => Decanoyl-[acp]. Decanoyl-[acp] + NAD+ <=> trans-Dec-2-enoyl-[acp] + NADH + H+ (R04961, EC 1.3.1.9). Catalysed by enoyl-[acyl-carrier protein] reductase / trans-2-enoyl-CoA reductase (NAD+): J5X90_09365.
17. Decanoyl-[acp] + Malonyl-[acyl-carrier protein] => 3-Oxododecanoyl-[acp]. Decanoyl-[acp] + Malonyl-[acyl-carrier protein] <=> 3-Oxododecanoyl-[acp] + CO2 + Acyl-carrier protein (R04963, EC 2.3.1.179, 2.3.1.41). Catalysed by 3-oxoacyl-[acyl-carrier-protein] synthase I: fabB; 3-oxoacyl-[acyl-carrier-protein] synthase II: fabF.
18. 3-Oxododecanoyl-[acp] => (3R)-3-Hydroxydodecanoyl-[acyl-carrier protein]. (3R)-3-Hydroxydodecanoyl-[acyl-carrier protein] + NADP+ <=> 3-Oxododecanoyl-[acp] + NADPH + H+ (R04964, EC 1.1.1.100). Catalysed by 3-oxoacyl-[acyl-carrier protein] reductase: J5X90_07500, J5X90_16135, fabG.
19. (3R)-3-Hydroxydodecanoyl-[acyl-carrier protein] => trans-Dodec-2-enoyl-[acp]. (3R)-3-Hydroxydodecanoyl-[acyl-carrier protein] <=> trans-Dodec-2-enoyl-[acp] + H2O (R04965, EC 4.2.1.59). Catalysed by 3-hydroxyacyl-[acyl-carrier protein] dehydratase / trans-2-decenoyl-[acyl-carrier protein] isomerase: fabA; 3-hydroxyacyl-[acyl-carrier-protein] dehydratase: fabZ.
20. trans-Dodec-2-enoyl-[acp] => Dodecanoyl-[acyl-carrier protein]. Dodecanoyl-[acyl-carrier protein] + NAD+ <=> trans-Dodec-2-enoyl-[acp] + NADH + H+ (R04724, EC 1.3.1.9). Catalysed by enoyl-[acyl-carrier protein] reductase / trans-2-enoyl-CoA reductase (NAD+): J5X90_09365.
21. Dodecanoyl-[acyl-carrier protein] + Malonyl-[acyl-carrier protein] => 3-Oxotetradecanoyl-[acp]. Dodecanoyl-[acyl-carrier protein] + Malonyl-[acyl-carrier protein] <=> 3-Oxotetradecanoyl-[acp] + CO2 + Acyl-carrier protein (R04726, EC 2.3.1.179, 2.3.1.41). Catalysed by 3-oxoacyl-[acyl-carrier-protein] synthase I: fabB; 3-oxoacyl-[acyl-carrier-protein] synthase II: fabF.
22. 3-Oxotetradecanoyl-[acp] => (3R)-3-Hydroxytetradecanoyl-[acyl-carrier protein]. (3R)-3-Hydroxytetradecanoyl-[acyl-carrier protein] + NADP+ <=> 3-Oxotetradecanoyl-[acp] + NADPH + H+ (R04566, EC 1.1.1.100). Catalysed by 3-oxoacyl-[acyl-carrier protein] reductase: J5X90_07500, J5X90_16135, fabG.
23. (3R)-3-Hydroxytetradecanoyl-[acyl-carrier protein] => trans-Tetradec-2-enoyl-[acp]. (3R)-3-Hydroxytetradecanoyl-[acyl-carrier protein] <=> trans-Tetradec-2-enoyl-[acp] + H2O (R04568, EC 4.2.1.59). Catalysed by 3-hydroxyacyl-[acyl-carrier protein] dehydratase / trans-2-decenoyl-[acyl-carrier protein] isomerase: fabA; 3-hydroxyacyl-[acyl-carrier-protein] dehydratase: fabZ.
24. trans-Tetradec-2-enoyl-[acp] => Tetradecanoyl-[acp]. Tetradecanoyl-[acp] + NAD+ <=> trans-Tetradec-2-enoyl-[acp] + NADH + H+ (R04966, EC 1.3.1.9). Catalysed by enoyl-[acyl-carrier protein] reductase / trans-2-enoyl-CoA reductase (NAD+): J5X90_09365.
25. Tetradecanoyl-[acp] + Malonyl-[acyl-carrier protein] => 3-Oxohexadecanoyl-[acp]. Tetradecanoyl-[acp] + Malonyl-[acyl-carrier protein] <=> 3-Oxohexadecanoyl-[acp] + CO2 + Acyl-carrier protein (R04968, EC 2.3.1.179, 2.3.1.41). Catalysed by 3-oxoacyl-[acyl-carrier-protein] synthase I: fabB; 3-oxoacyl-[acyl-carrier-protein] synthase II: fabF.
26. 3-Oxohexadecanoyl-[acp] => (3R)-3-Hydroxypalmitoyl-[acyl-carrier protein]. (3R)-3-Hydroxypalmitoyl-[acyl-carrier protein] + NADP+ <=> 3-Oxohexadecanoyl-[acp] + NADPH + H+ (R04543, EC 1.1.1.100). Catalysed by 3-oxoacyl-[acyl-carrier protein] reductase: J5X90_07500, J5X90_16135, fabG.
27. (3R)-3-Hydroxypalmitoyl-[acyl-carrier protein] => trans-Hexadec-2-enoyl-[acp]. (3R)-3-Hydroxypalmitoyl-[acyl-carrier protein] <=> trans-Hexadec-2-enoyl-[acp] + H2O (R04544, EC 4.2.1.59). Catalysed by 3-hydroxyacyl-[acyl-carrier protein] dehydratase / trans-2-decenoyl-[acyl-carrier protein] isomerase: fabA; 3-hydroxyacyl-[acyl-carrier-protein] dehydratase: fabZ.
28. trans-Hexadec-2-enoyl-[acp] => Hexadecanoyl-[acp]. Hexadecanoyl-[acp] + NAD+ <=> trans-Hexadec-2-enoyl-[acp] + NADH + H+ (R04969, EC 1.3.1.9). Catalysed by enoyl-[acyl-carrier protein] reductase / trans-2-enoyl-CoA reductase (NAD+): J5X90_09365.

beta-Oxidation (module M00087, complete in this genome):
1. Palmitoyl-CoA => trans-Hexadec-2-enoyl-CoA. Palmitoyl-CoA + FAD <=> trans-Hexadec-2-enoyl-CoA + FADH2 (R01279, EC 1.3.99.-). Catalysed by acyl-CoA dehydrogenase: fadE (J5X90_00230), J5X90_13410, J5X90_20370.
2. trans-Hexadec-2-enoyl-CoA <=> (S)-3-Hydroxyhexadecanoyl-CoA. (S)-3-Hydroxyhexadecanoyl-CoA <=> trans-Hexadec-2-enoyl-CoA + H2O (R04738, EC 4.2.1.17). Catalysed by 3-hydroxyacyl-CoA dehydrogenase / enoyl-CoA hydratase / 3-hydroxybutyryl-CoA epimerase: fadJ (J5X90_16940); 3-hydroxyacyl-CoA dehydrogenase / enoyl-CoA hydratase / 3-hydroxybutyryl-CoA epimerase / enoyl-CoA isomerase: fadB (J5X90_05555).
3. (S)-3-Hydroxyhexadecanoyl-CoA <=> 3-Oxopalmitoyl-CoA. (S)-3-Hydroxyhexadecanoyl-CoA + NAD+ <=> 3-Oxopalmitoyl-CoA + NADH + H+ (R04737, EC 1.1.1.35). Catalysed by 3-hydroxyacyl-CoA dehydrogenase / enoyl-CoA hydratase / 3-hydroxybutyryl-CoA epimerase: fadJ; 3-hydroxyacyl-CoA dehydrogenase / enoyl-CoA hydratase / 3-hydroxybutyryl-CoA epimerase / enoyl-CoA isomerase: fadB.
4. 3-Oxopalmitoyl-CoA <=> Tetradecanoyl-CoA + Acetyl-CoA. Tetradecanoyl-CoA + Acetyl-CoA <=> CoA + 3-Oxopalmitoyl-CoA (R03991, EC 2.3.1.16). Catalysed by acetyl-CoA acyltransferase: fadA (J5X90_05550), fadI (J5X90_16945).
5. Tetradecanoyl-CoA => trans-Tetradec-2-enoyl-CoA. Tetradecanoyl-CoA + FAD <=> trans-Tetradec-2-enoyl-CoA + FADH2 (R03990, EC 1.3.99.-). Catalysed by acyl-CoA dehydrogenase: fadE, J5X90_13410, J5X90_20370.
6. trans-Tetradec-2-enoyl-CoA <=> (S)-3-Hydroxytetradecanoyl-CoA. (S)-3-Hydroxytetradecanoyl-CoA <=> trans-Tetradec-2-enoyl-CoA + H2O (R04740, EC 4.2.1.17). Catalysed by 3-hydroxyacyl-CoA dehydrogenase / enoyl-CoA hydratase / 3-hydroxybutyryl-CoA epimerase: fadJ; 3-hydroxyacyl-CoA dehydrogenase / enoyl-CoA hydratase / 3-hydroxybutyryl-CoA epimerase / enoyl-CoA isomerase: fadB.
7. (S)-3-Hydroxytetradecanoyl-CoA <=> 3-Oxotetradecanoyl-CoA. (S)-3-Hydroxytetradecanoyl-CoA + NAD+ <=> 3-Oxotetradecanoyl-CoA + NADH (R04739, EC 1.1.1.35). Catalysed by 3-hydroxyacyl-CoA dehydrogenase / enoyl-CoA hydratase / 3-hydroxybutyryl-CoA epimerase: fadJ; 3-hydroxyacyl-CoA dehydrogenase / enoyl-CoA hydratase / 3-hydroxybutyryl-CoA epimerase / enoyl-CoA isomerase: fadB.
8. 3-Oxotetradecanoyl-CoA <=> Lauroyl-CoA + Acetyl-CoA. Lauroyl-CoA + Acetyl-CoA <=> CoA + 3-Oxotetradecanoyl-CoA (R03858, EC 2.3.1.16). Catalysed by acetyl-CoA acyltransferase: fadA, fadI.
9. Lauroyl-CoA => 2-trans-Dodecenoyl-CoA. Lauroyl-CoA + FAD <=> 2-trans-Dodecenoyl-CoA + FADH2 (R03857, EC 1.3.99.-). Catalysed by acyl-CoA dehydrogenase: fadE, J5X90_13410, J5X90_20370.
10. 2-trans-Dodecenoyl-CoA <=> (S)-3-Hydroxydodecanoyl-CoA. (S)-3-Hydroxydodecanoyl-CoA <=> 2-trans-Dodecenoyl-CoA + H2O (R04170, EC 4.2.1.17). Catalysed by 3-hydroxyacyl-CoA dehydrogenase / enoyl-CoA hydratase / 3-hydroxybutyryl-CoA epimerase: fadJ; 3-hydroxyacyl-CoA dehydrogenase / enoyl-CoA hydratase / 3-hydroxybutyryl-CoA epimerase / enoyl-CoA isomerase: fadB.
11. (S)-3-Hydroxydodecanoyl-CoA <=> 3-Oxododecanoyl-CoA. (S)-3-Hydroxydodecanoyl-CoA + NAD+ <=> 3-Oxododecanoyl-CoA + NADH + H+ (R04741, EC 1.1.1.35). Catalysed by 3-hydroxyacyl-CoA dehydrogenase / enoyl-CoA hydratase / 3-hydroxybutyryl-CoA epimerase: fadJ; 3-hydroxyacyl-CoA dehydrogenase / enoyl-CoA hydratase / 3-hydroxybutyryl-CoA epimerase / enoyl-CoA isomerase: fadB.
12. 3-Oxododecanoyl-CoA <=> Decanoyl-CoA + Acetyl-CoA. Decanoyl-CoA + Acetyl-CoA <=> CoA + 3-Oxododecanoyl-CoA (R04742, EC 2.3.1.16). Catalysed by acetyl-CoA acyltransferase: fadA, fadI.
13. Decanoyl-CoA => trans-Dec-2-enoyl-CoA. Decanoyl-CoA + FAD <=> trans-Dec-2-enoyl-CoA + FADH2 (R04754, EC 1.3.99.-). Catalysed by acyl-CoA dehydrogenase: fadE, J5X90_13410, J5X90_20370.
14. trans-Dec-2-enoyl-CoA <=> (S)-Hydroxydecanoyl-CoA. (S)-Hydroxydecanoyl-CoA <=> trans-Dec-2-enoyl-CoA + H2O (R04744, EC 4.2.1.17). Catalysed by 3-hydroxyacyl-CoA dehydrogenase / enoyl-CoA hydratase / 3-hydroxybutyryl-CoA epimerase: fadJ; 3-hydroxyacyl-CoA dehydrogenase / enoyl-CoA hydratase / 3-hydroxybutyryl-CoA epimerase / enoyl-CoA isomerase: fadB.
15. (S)-Hydroxydecanoyl-CoA <=> 3-Oxodecanoyl-CoA. Reaction R04743. No gene is listed for this step.
16. 3-Oxodecanoyl-CoA <=> Octanoyl-CoA + Acetyl-CoA. Octanoyl-CoA + Acetyl-CoA <=> CoA + 3-Oxodecanoyl-CoA (R03778, EC 2.3.1.16). Catalysed by acetyl-CoA acyltransferase: fadA, fadI.
17. Octanoyl-CoA => trans-Oct-2-enoyl-CoA. Octanoyl-CoA + FAD <=> trans-Oct-2-enoyl-CoA + FADH2 (R03777, EC 1.3.99.-). Catalysed by acyl-CoA dehydrogenase: fadE, J5X90_13410, J5X90_20370.
18. trans-Oct-2-enoyl-CoA <=> (S)-3-Hydroxyoctanoyl-CoA. (S)-3-Hydroxyoctanoyl-CoA <=> trans-Oct-2-enoyl-CoA + H2O (R04746, EC 4.2.1.17). Catalysed by 3-hydroxyacyl-CoA dehydrogenase / enoyl-CoA hydratase / 3-hydroxybutyryl-CoA epimerase: fadJ; 3-hydroxyacyl-CoA dehydrogenase / enoyl-CoA hydratase / 3-hydroxybutyryl-CoA epimerase / enoyl-CoA isomerase: fadB.
19. (S)-3-Hydroxyoctanoyl-CoA <=> 3-Oxooctanoyl-CoA. (S)-3-Hydroxyoctanoyl-CoA + NAD+ <=> 3-Oxooctanoyl-CoA + NADH + H+ (R04745, EC 1.1.1.35). Catalysed by 3-hydroxyacyl-CoA dehydrogenase / enoyl-CoA hydratase / 3-hydroxybutyryl-CoA epimerase: fadJ; 3-hydroxyacyl-CoA dehydrogenase / enoyl-CoA hydratase / 3-hydroxybutyryl-CoA epimerase / enoyl-CoA isomerase: fadB.
20. 3-Oxooctanoyl-CoA <=> Hexanoyl-CoA + Acetyl-CoA. Hexanoyl-CoA + Acetyl-CoA <=> CoA + 3-Oxooctanoyl-CoA (R04747, EC 2.3.1.16). Catalysed by acetyl-CoA acyltransferase: fadA, fadI.
21. Hexanoyl-CoA => trans-Hex-2-enoyl-CoA. Hexanoyl-CoA + FAD <=> trans-Hex-2-enoyl-CoA + FADH2 (R04751, EC 1.3.99.-). Catalysed by acyl-CoA dehydrogenase: fadE, J5X90_13410, J5X90_20370.
22. trans-Hex-2-enoyl-CoA <=> (S)-Hydroxyhexanoyl-CoA. (S)-Hydroxyhexanoyl-CoA <=> trans-Hex-2-enoyl-CoA + H2O (R04749, EC 4.2.1.17). Catalysed by 3-hydroxyacyl-CoA dehydrogenase / enoyl-CoA hydratase / 3-hydroxybutyryl-CoA epimerase: fadJ; 3-hydroxyacyl-CoA dehydrogenase / enoyl-CoA hydratase / 3-hydroxybutyryl-CoA epimerase / enoyl-CoA isomerase: fadB.
23. (S)-Hydroxyhexanoyl-CoA <=> 3-Oxohexanoyl-CoA. (S)-Hydroxyhexanoyl-CoA + NAD+ <=> 3-Oxohexanoyl-CoA + NADH + H+ (R04748, EC 1.1.1.35). Catalysed by 3-hydroxyacyl-CoA dehydrogenase / enoyl-CoA hydratase / 3-hydroxybutyryl-CoA epimerase: fadJ; 3-hydroxyacyl-CoA dehydrogenase / enoyl-CoA hydratase / 3-hydroxybutyryl-CoA epimerase / enoyl-CoA isomerase: fadB.
24. 3-Oxohexanoyl-CoA <=> Butanoyl-CoA + Acetyl-CoA. Acetyl-CoA + Butanoyl-CoA <=> CoA + 3-Oxohexanoyl-CoA (R01177, EC 2.3.1.16, 2.3.1.9). Catalysed by acetyl-CoA C-acetyltransferase: J5X90_16165; acetyl-CoA acyltransferase: fadA, fadI.
25. Butanoyl-CoA <=> Crotonoyl-CoA. Butanoyl-CoA + FAD <=> FADH2 + Crotonoyl-CoA (R01175, EC 1.3.99.-). Catalysed by acyl-CoA dehydrogenase: fadE, J5X90_13410, J5X90_20370.
26. Crotonoyl-CoA <=> (S)-3-Hydroxybutanoyl-CoA. (S)-3-Hydroxybutanoyl-CoA <=> Crotonoyl-CoA + H2O (R03026, EC 4.2.1.17). Catalysed by 3-hydroxyacyl-CoA dehydrogenase / enoyl-CoA hydratase / 3-hydroxybutyryl-CoA epimerase: fadJ; 3-hydroxyacyl-CoA dehydrogenase / enoyl-CoA hydratase / 3-hydroxybutyryl-CoA epimerase / enoyl-CoA isomerase: fadB.
27. (S)-3-Hydroxybutanoyl-CoA <=> Acetoacetyl-CoA. (S)-3-Hydroxybutanoyl-CoA + NAD+ <=> Acetoacetyl-CoA + NADH + H+ (R01975, EC 1.1.1.35). Catalysed by 3-hydroxyacyl-CoA dehydrogenase / enoyl-CoA hydratase / 3-hydroxybutyryl-CoA epimerase: fadJ; 3-hydroxyacyl-CoA dehydrogenase / enoyl-CoA hydratase / 3-hydroxybutyryl-CoA epimerase / enoyl-CoA isomerase: fadB.
28. Acetoacetyl-CoA <=> Acetyl-CoA. 2 Acetyl-CoA <=> CoA + Acetoacetyl-CoA (R00238, EC 2.3.1.16, 2.3.1.9). Catalysed by acetyl-CoA C-acetyltransferase: J5X90_16165; acetyl-CoA acyltransferase: fadA, fadI.

Fatty acid biosynthesis, initiation (module M00082, complete in this genome):
1. Acetyl-CoA => Malonyl-CoA. ATP + Acetyl-CoA + HCO3- <=> ADP + Orthophosphate + Malonyl-CoA (R00742, EC 6.4.1.2). Catalysed by acetyl-CoA carboxylase, biotin carboxylase subunit: accC (J5X90_03845); acetyl-CoA carboxylase carboxyl transferase subunit alpha: accA (J5X90_12100); acetyl-CoA carboxylase carboxyl transferase subunit beta: J5X90_00200; acetyl-CoA carboxylase biotin carboxyl carrier protein: J5X90_03840.
2. Malonyl-CoA => Malonyl-[acyl-carrier protein]. Malonyl-CoA + Acyl-carrier protein <=> CoA + Malonyl-[acyl-carrier protein] (R01626, EC 2.3.1.39). Catalysed by [acyl-carrier-protein] S-malonyltransferase: fabD (J5X90_17080).
3. From the substrate of step 1: Acetyl-CoA => Acetyl-[acyl-carrier protein]. Reaction R01624. No gene is listed for this step.
4. Acetyl-[acyl-carrier protein] + Malonyl-[acyl-carrier protein] => Acetoacetyl-[acp]. Reaction R04355 (fabB, fabF), as in step 1 of module M00083.
* Alternative to steps 3-4: Acetyl-CoA + Malonyl-[acyl-carrier protein] => Acetoacetyl-[acp]. Acetyl-CoA + Malonyl-[acyl-carrier protein] <=> Acetoacetyl-[acp] + CoA + CO2 (R10707, EC 2.3.1.180). Catalysed by 3-oxoacyl-[acyl-carrier-protein] synthase III: J5X90_20575; acetoacetyl-[acyl-carrier protein] synthase: J5X90_13555.

Further reactions:
* Hexadecanoic acid => Palmitoyl-CoA. ATP + Hexadecanoic acid + CoA <=> AMP + Palmitoyl-CoA + Diphosphate (R01280, EC 6.2.1.3). Catalysed by long-chain-fatty-acid---CoA ligase: fadD (J5X90_20005), J5X90_22730.
* Hexadecanoyl-[acp] => 3-Oxostearoyl-[acp]. Hexadecanoyl-[acp] + Malonyl-[acyl-carrier protein] <=> 3-Oxostearoyl-[acp] + Acyl-carrier protein + CO2 (R07762, EC 2.3.1.179, 2.3.1.41). Catalysed by 3-oxoacyl-[acyl-carrier-protein] synthase I: fabB; 3-oxoacyl-[acyl-carrier-protein] synthase II: fabF.
* 3-Oxostearoyl-[acp] => (3R)-3-Hydroxyoctadecanoyl-[acyl-carrier protein]. 3-Oxostearoyl-[acp] + NADPH + H+ <=> (3R)-3-Hydroxyoctadecanoyl-[acyl-carrier protein] + NADP+ (R07763, EC 1.1.1.100). Catalysed by 3-oxoacyl-[acyl-carrier protein] reductase: J5X90_07500, J5X90_16135, fabG.
* (3R)-3-Hydroxyoctadecanoyl-[acyl-carrier protein] => (2E)-Octadecenoyl-[acp]. (3R)-3-Hydroxyoctadecanoyl-[acyl-carrier protein] <=> (2E)-Octadecenoyl-[acp] + H2O (R07764, EC 2.3.1.-, 4.2.1.-). Catalysed by 3-hydroxyacyl-[acyl-carrier-protein] dehydratase: fabZ.
* Links Stearoyl-CoA and Oleoyl-CoA. Stearoyl-CoA + 2 Ferrocytochrome b5 + Oxygen + 2 H+ <=> Oleoyl-CoA + 2 Ferricytochrome b5 + 2 H2O (R02222, EC 1.14.19.1). Catalysed by stearoyl-CoA desaturase (Delta-9 desaturase): J5X90_06720.

Modules complete in this genome:
* beta-Oxidation, acyl-CoA synthesis (M00086)
* Fatty acid biosynthesis, initiation (M00082)
* Fatty acid biosynthesis, elongation (M00083)
* beta-Oxidation (M00087)
